One subsystem of AGORA2 Staphylococcus aureus subsp aureus HO 5096 0412, a genome-scale metabolic model of Staphylococcus aureus subsp aureus HO 5096 0412, version 2.01: 7 reactions and 5 genes.

reaction | equation | compartment | EC | gene rule | PMID
geranylgeranyltranstransferase | 2-trans,6-trans,10-trans-geranylgeranyl diphosphate(3-) + Isopentenyl diphosphate → all-trans-Pentaprenyl diphosphate + Diphosphate | cytosol | 2.5.1.81 | SAEMRSA15_RS07170 or SAEMRSA15_RS07180 | -
trans-pentaprenyltranstransferase | Isopentenyl diphosphate + all-trans-Pentaprenyl diphosphate → all-trans-Hexaprenyl diphosphate + Diphosphate | cytosol | 2.5.1.90 | SAEMRSA15_RS07170 or SAEMRSA15_RS07180 | -
trans-hexaprenyltranstransferase | all-trans-Hexaprenyl diphosphate + Isopentenyl diphosphate → all-trans-Heptaprenyl diphosphate + Diphosphate | cytosol | 2.5.1.30 | SAEMRSA15_RS07170 and SAEMRSA15_RS07180 | -
all-trans-Heptaprenyltransferase | all-trans-Heptaprenyl diphosphate + Isopentenyl diphosphate → all-trans-Octaprenyl diphosphate + Diphosphate | cytosol | 2.5.1.90 | - | -
2-C-methyl-D-erythritol 4-phosphate cytidylyltransferase | 2-C-methyl-D-erythritol 4-phosphate + CTP + H+ → 4-(cytidine 5-diphospho)-2-C-methyl-D-erythritol + Diphosphate | cytosol | 2.7.7.60 | SAEMRSA15_RS01125 or SAEMRSA15_RS01145 | -
4-(cytidine 5-diphospho)-2-C-methyl-D-erythritol kinase | 4-(cytidine 5-diphospho)-2-C-methyl-D-erythritol + ATP → 2-phospho-4-(cytidine 5-diphospho)-2-C-methyl-D-erythritol + ADP + H+ | cytosol | 2.7.1.148 | SAEMRSA15_RS02260 | -
prenyl transferase | Farnesyl diphosphate + 4 Isopentenyl diphosphate → all-trans-Heptaprenyl diphosphate + 4 Diphosphate | cytosol | 2.5.1.30 | - | -

Genes: SAEMRSA15_RS02260, SAEMRSA15_RS07170, SAEMRSA15_RS07180, SAEMRSA15_RS01125, SAEMRSA15_RS01145

Subsystem: Terpenoid backbone biosynthesis